Biosynthesis of unsaturated fatty acids in Lactobacillus rhamnosus (strain ATCC 53103 / GG)
Subsystem of Path2Models BMID000000142530, a genome-scale metabolic model of Lactobacillus rhamnosus (strain ATCC 53103 / GG). It holds 8 reactions and 8 genes.
The model assigns no subsystems; reactions are grouped by the KEGG pathway of their KEGG reaction, so a group may be only a fragment of its pathway. Arrows are two-way because the pipeline did not curate directions.

1. R07764 (MNXR148_i), EC 4.2.1.134
   H2O + (2E)-Octadecenoyl-[acp] <=> 3-Hydroxyoctadecanoyl-[acp]  (intracellular)
   Genes: LRHM_2032 or LRHM_2041
   KEGG R07764

2. R07763 (MNXR192_i), EC 1.1.1.100
   H(+) + 3-Oxostearoyl-[acp] + NADPH <=> 3-Hydroxyoctadecanoyl-[acp] + NADP(+)  (intracellular)
   Genes: LRHM_0842 or LRHM_1979 or LRHM_2035
   KEGG R07763

3. R07759 (MNXR60504_i), EC 1.1.1.-, 1.1.1.211, 1.1.1.330
   H(+) + 3-oxooctadecanoyl-CoA(4-) + NADPH <=> 3-hydroxyoctadecanoyl-CoA(4-) + NADP(+)  (intracellular)
   Genes: LRHM_0842 or LRHM_1979 or LRHM_2035
   KEGG R07759

4. R07762 (MNXR36453_i), EC 2.3.1.179, 2.3.1.199, 2.3.1.41
   CO(2) + 3-Oxostearoyl-[acp] + holo-[acyl-carrier protein] <=> carboxyacetyl-[acyl-carrier protein] + palmitoyl-[acyl-carrier protein]  (intracellular)
   Genes: LRHM_2034
   KEGG R07762

5. R07765 (MNXR1839_i), EC 1.3.1.93
   H(+) + NADH(2-) + (2E)-Octadecenoyl-[acp] <=> Octadecanoyl-[acyl-carrier protein] + NAD(+)  (intracellular)
   Genes: LRHM_2037
   KEGG R07765

6. Oleoyl-CoA hydrolase (MNXR1991_i), EC 3.1.2.-, 3.1.2.2, 3.1.2.20
   H2O + oleoyl-CoA(4-) <=> H(+) + CoA + oleate  (intracellular)
   Genes: LRHM_0970
   KEGG R08176

7. Stearoyl-CoA hydrolase (MNXR1990_i), EC 3.1.2.2, 3.1.2.20
   H2O + stearoyl-CoA(4-) <=> H(+) + CoA + stearate  (intracellular)
   Genes: LRHM_0970
   KEGG R08174

8. Palmitoyl-CoA hydrolase (MNXR1988_i), EC 3.1.2.2, 3.1.2.22
   H2O + palmitoyl-CoA <=> H(+) + palmitate + CoA  (intracellular)
   Genes: LRHM_0970
   KEGG R01274